One subsystem of ML_bin_33_pep (JianfengLiu1/Biohydrogen_GEMs_iMeta), a genome-scale metabolic model of an organism or community that the file does not name: 21 reactions and 17 genes.
The model file names no subsystems; reactions are grouped by the subsystem or pathway that their identifiers have in BiGG, VMH, KEGG or MetaCyc, so a group may be only a fragment of its pathway.

1. Enolase, EC 4.2.1.11
   D-Glycerate 2-phosphate ⇌ H2O + Phosphoenolpyruvate  (cytosol)
   Genes: ML_bin_33_GM000305

2. Pyruvate kinase, EC 2.7.1.40
   ADP + H+ + Phosphoenolpyruvate → ATP + Pyruvate  (cytosol)
   Genes: ML_bin_33_GM000464

3. L-lactate dehydrogenase, EC 1.1.1.27
   L-Lactate + NAD+ ⇌ H+ + NADH + Pyruvate  (cytosol)
   Genes: ML_bin_33_GM001288

4. Pyruvate-ferredoxin oxidoreductase, EC 1.2.7.1, 1.2.7.11
   CoA + 2 Oxidized ferredoxin + Pyruvate → Acetyl-CoA + CO2 + 2 Reduced ferredoxin + H+  (cytosol)
   Genes: ML_bin_33_GM000632 and ML_bin_33_GM000788

5. Glucose 6 phosphate isomerase, EC 5.3.1.9
   Beta D glucose 6 phosphate ⇌ D-Fructose 6-phosphate  (cytosol)
   Genes: ML_bin_33_GM002073

6. Phosphofructokinase, EC 2.7.1.11
   ATP + D-Fructose 6-phosphate → ADP + D-Fructose 1,6-bisphosphate + H+  (cytosol)
   Genes: ML_bin_33_GM001535

7. Fructose-bisphosphate aldolase, EC 4.1.2.13
   D-Fructose 1,6-bisphosphate ⇌ Dihydroxyacetone phosphate + Glyceraldehyde 3-phosphate  (cytosol)
   Genes: ML_bin_33_GM002000

8. Triose-phosphate isomerase, EC 5.3.1.1
   Dihydroxyacetone phosphate ⇌ Glyceraldehyde 3-phosphate  (cytosol)
   Genes: ML_bin_33_GM001472 or ML_bin_33_GM001905

9. Glyceraldehyde-3-phosphate dehydrogenase, EC 1.2.1.12, 1.2.1.59
   Glyceraldehyde 3-phosphate + NAD+ + Phosphate ⇌ 3-Phospho-D-glyceroyl phosphate + H+ + NADH  (cytosol)
   Genes: ML_bin_33_GM000771

10. Glyceraldehyde-3-phosphate dehydrogenase (NAD(P)+) (phosphorylating), EC 1.2.1.13, 1.2.1.59
   3-Phospho-D-glyceroyl phosphate + H+ + NADPH → Glyceraldehyde 3-phosphate + NADP+ + Phosphate  (cytosol)
   Genes: ML_bin_33_GM000771

11. Phosphoglycerate kinase, EC 2.7.2.3
   3-Phospho-D-glycerate + ATP ⇌ 3-Phospho-D-glyceroyl phosphate + ADP  (cytosol)
   Genes: ML_bin_33_GM001905

12. Fructose-bisphosphatase, EC 3.1.3.11
   D-Fructose 1,6-bisphosphate + H2O → D-Fructose 6-phosphate + Phosphate  (cytosol)
   Genes: ML_bin_33_GM000685

13. Glucose-6-phosphate isomerase, EC 5.3.1.9
   D-Glucose 6-phosphate ⇌ D-Fructose 6-phosphate  (cytosol)
   Genes: ML_bin_33_GM002073

14. Glucose-6-phosphateisomerase,glycosome
   Alpha-D-glucose 6 phosphate ⇌ D-Fructose 6-phosphate  (cytosol)
   Genes: ML_bin_33_GM002073

15. Aldose 1-epimerase (glucose)
   D-Glucose (glc__bD_c) ⇌ D-Glucose (glc__D_c)  (cytosol)
   Genes: ML_bin_33_GM001201

16. GalMr_2
   Alpha D-glucose ⇌ D-Glucose  (cytosol)

17. Hexokinase (D-glucose:ATP), EC 2.7.1.1, 2.7.1.2
   ATP + D-Glucose → ADP + D-Glucose 6-phosphate + H+  (cytosol)
   Genes: ML_bin_33_GM000183 or ML_bin_33_GM000185

18. Glycine-cleavage complex, EC 1.8.1.4
   Dihydrolipolprotein H2S2X + NAD+ → H+ + Lipoylprotein S2X + NADH  (cytosol)

19. Phosphoglucomutase, EC 5.4.2.2, 5.4.2.5
   D-Glucose 1-phosphate ⇌ Alpha-D-glucose 6 phosphate  (cytosol)
   Genes: ML_bin_33_GM001438

20. 1,4-alpha-glucan branching enzyme (glycogen -> bglycogen), EC 2.4.1.18
   Glycogen C6H10O5 → Branching glycogen  (cytosol)
   Genes: ML_bin_33_GM002028

21. Glycogen debranching enzyme (bglycogen -> glycogen), EC 2.4.1.18
   Branching glycogen → Glycogen C6H10O5  (cytosol)

Subsystem: Glycolysis / Gluconeogenesis